One subsystem of Path2Models BMID000000142323, a genome-scale metabolic model of Alteromonas macleodii (strain Balearic Sea AD45): 4 reactions and 6 genes.
The model assigns no subsystems; reactions are grouped by the KEGG pathway of their KEGG reaction, so a group may be only a fragment of its pathway. Arrows are two-way because the pipeline did not curate directions.

- (R)-3-hydroxybutanoate + NAD(+) ⇌ H(+) + NADH(2-) + acetoacetate in the intracellular. (R)-3-Hydroxybutanoate:NAD+ oxidoreductase (EC 1.1.1.30), encoded by AMBAS45_06875.
- acetoacetate + acetyl-CoA(4-) ⇌ (3S)-3-hydroxy-3-methylglutaryl-CoA(5-) in the intracellular. (S)-3-hydroxy-3-methylglutaryl-CoA acetoacetate-lyase (acetyl-CoA-forming) (EC 4.1.3.4), encoded by AMBAS45_08200.
- acetoacetate + succinyl-CoA(5-) ⇌ acetoacetyl-CoA(4-) + succinate(2-) in the intracellular. succinyl-CoA:acetoacetate CoA-transferase (EC 2.8.3.5), encoded by AMBAS45_09920 or AMBAS45_09925.
- CoA + acetoacetyl-CoA(4-) ⇌ 2 acetyl-CoA(4-) in the intracellular. Acetyl-CoA:acetyl-CoA C-acetyltransferase (EC 2.3.1.16, 2.3.1.9), encoded by AMBAS45_08230 or AMBAS45_08580.

Subsystem: Synthesis and degradation of ketone bodies